One subsystem of Path2Models BMID000000141326, a genome-scale metabolic model of Streptococcus pneumoniae (strain ATCC 700669 / Spain 23F-1): 2 reactions and 2 genes.
The model assigns no subsystems; reactions are grouped by the KEGG pathway of their KEGG reaction, so a group may be only a fragment of its pathway. Arrows are two-way because the pipeline did not curate directions.

- prephenate + NAD(+) ⇌ NADH(2-) + CO(2) + 3-(4-hydroxyphenyl)pyruvate in the intracellular. Prephenate:NAD+ oxidoreductase(decarboxylating) (EC 1.3.1.12, 1.3.1.43, 1.3.1.52), encoded by SPN23F_13390 or MetaCyc_GJFJ_1295_MONOMER. KEGG R01728.
- 2-oxoglutarate + L-tyrosine zwitterion ⇌ 3-(4-hydroxyphenyl)pyruvate + L-glutamate in the intracellular. L-tyrosine:2-oxoglutarate aminotransferase (EC 2.6.1.1, 2.6.1.5, 2.6.1.57, 2.6.1.9), no gene assigned. KEGG R00734.

Genes: SPN23F_13390, MetaCyc_GJFJ_1295_MONOMER

Subsystem: Novobiocin biosynthesis